Pathway: Pyrimidine metabolism - Hymenobacter sp. DG25B
KEGG pathway hyd00240
Organism: Hymenobacter sp. DG25B (Prokaryotes > Bacteria > Bacteroidota > Hymenobacter)
Derived from the reference map by orthology, which does not show that the pathway is active here.
Class: Metabolism > Nucleotide metabolism

[Pyrimidine ribonucleotide biosynthesis, UMP => UDP/UTP,CDP/CTP (module M00052, complete in this genome)]
1. UMP <=> UDP. ATP + UMP <=> ADP + UDP (R00158, EC 2.7.4.22). Catalysed by uridylate kinase: pyrH (PK28_15725).
2. UDP <=> UTP. ATP + UDP <=> ADP + UTP (R00156, EC 2.7.4.6). Catalysed by nucleoside-diphosphate kinase: PK28_04420.
3. UTP => CTP. ATP + UTP + Ammonia <=> ADP + Orthophosphate + CTP (R00571, EC 6.3.4.2). Catalysed by CTP synthase: PK28_13540. Alternatively: ATP + UTP + L-Glutamine + H2O <=> ADP + Orthophosphate + CTP + L-Glutamate (R00573, EC 6.3.4.2). Catalysed by CTP synthase: PK28_13540.
4. CTP <=> CDP. ATP + CDP <=> ADP + CTP (R00570, EC 2.7.4.6). Catalysed by nucleoside-diphosphate kinase: PK28_04420.

[Deoxyribonucleotide biosynthesis, ADP/GDP/CDP/UDP => dATP/dGTP/dCTP/dUTP (module M00053, complete in this genome)]
1. ADP => dADP. dADP + Thioredoxin disulfide + H2O <=> Thioredoxin + ADP (R02017, EC 1.17.4.1). Catalysed by ribonucleoside-diphosphate reductase alpha chain: PK28_01135; ribonucleoside-diphosphate reductase beta chain: PK28_01125.
2. dADP => dATP. ATP + dADP <=> ADP + dATP (R01137, EC 2.7.4.6). Catalysed by nucleoside-diphosphate kinase: PK28_04420.
3. New starting compound: GDP => dGDP. dGDP + Thioredoxin disulfide + H2O <=> GDP + Thioredoxin (R02019, EC 1.17.4.1). Catalysed by ribonucleoside-diphosphate reductase alpha chain: PK28_01135; ribonucleoside-diphosphate reductase beta chain: PK28_01125.
4. dGDP => dGTP. ATP + dGDP <=> ADP + dGTP (R01857, EC 2.7.4.6). Catalysed by nucleoside-diphosphate kinase: PK28_04420.
5. New starting compound: CDP => dCDP. dCDP + Thioredoxin disulfide + H2O <=> Thioredoxin + CDP (R02024, EC 1.17.4.1). Catalysed by ribonucleoside-diphosphate reductase alpha chain: PK28_01135; ribonucleoside-diphosphate reductase beta chain: PK28_01125.
6. dCDP <=> dCTP. ATP + dCDP <=> ADP + dCTP (R02326, EC 2.7.4.6). Catalysed by nucleoside-diphosphate kinase: PK28_04420.
7. New starting compound: UDP => dUDP. dUDP + Thioredoxin disulfide + H2O <=> Thioredoxin + UDP (R02018, EC 1.17.4.1). Catalysed by ribonucleoside-diphosphate reductase alpha chain: PK28_01135; ribonucleoside-diphosphate reductase beta chain: PK28_01125.
8. dUDP <=> dUTP. ATP + dUDP <=> ADP + dUTP (R02331, EC 2.7.4.6). Catalysed by nucleoside-diphosphate kinase: PK28_04420.

[De novo pyrimidine biosynthesis, glutamine (+ PRPP) => UMP (module M00051, partly present)]
1. L-Glutamine => Carbamoyl phosphate. 2 ATP + L-Glutamine + HCO3- + H2O <=> 2 ADP + Orthophosphate + L-Glutamate + Carbamoyl phosphate (R00575, EC 6.3.5.5). Catalysed by carbamoyl-phosphate synthase large subunit: PK28_05280, PK28_11910; carbamoyl-phosphate synthase small subunit: PK28_05285, PK28_11905.
2. Carbamoyl phosphate => N-Carbamoyl-L-aspartate. Reaction R01397. No gene is listed for this step.
3. N-Carbamoyl-L-aspartate <=> (S)-Dihydroorotate. (S)-Dihydroorotate + H2O <=> N-Carbamoyl-L-aspartate (R01993, EC 3.5.2.3). Catalysed by dihydroorotase: PK28_11890.
4. (S)-Dihydroorotate <=> Orotate. (S)-Dihydroorotate + Quinone <=> Orotate + Hydroquinone (R01868, EC 1.3.5.2). Catalysed by dihydroorotate dehydrogenase: PK28_04065. Alternatively: (S)-Dihydroorotate + NAD+ <=> Orotate + H+ + NADH (R01869, EC 1.3.1.14). Catalysed by dihydroorotate dehydrogenase (NAD+) catalytic subunit: PK28_00085.
5. Orotate + 5-Phospho-alpha-D-ribose 1-diphosphate <=> Orotidine 5'-phosphate. Orotidine 5'-phosphate + Diphosphate <=> Orotate + 5-Phospho-alpha-D-ribose 1-diphosphate (R01870, EC 2.4.2.10). Catalysed by orotate phosphoribosyltransferase: PK28_00075.
6. Orotidine 5'-phosphate => UMP. Orotidine 5'-phosphate <=> UMP + CO2 (R00965, EC 4.1.1.23). Catalysed by orotidine-5'-phosphate decarboxylase: PK28_00080.

[Pyrimidine deoxyribonucleotide biosynthesis, UDP => dTTP (module M00938, partly present)]
1. UDP => dUDP. Reaction R02018 (PK28_01135, PK28_01125), as in step 7 of module M00053.
2. dUDP <=> dUTP. Reaction R02331 (PK28_04420), as in step 8 of module M00053.
3. dUTP => dUMP. dUTP + H2O <=> dUMP + Diphosphate (R02100, EC 3.6.1.23). Catalysed by dUTP diphosphatase: PK28_16195.
4. dUMP => dTMP. dUMP + 5,10-Methylenetetrahydrofolate <=> Dihydrofolate + dTMP (R02101, EC 2.1.1.45). Catalysed by thymidylate synthase: PK28_10550.
5. dTMP => dTDP. Reaction R02094. No gene is listed for this step.
6. dTDP <=> dTTP. ATP + dTDP <=> ADP + dTTP (R02093, EC 2.7.4.6). Catalysed by nucleoside-diphosphate kinase: PK28_04420.

[Further reactions]
- 3-Oxopropanoate => 3-Hydroxypropanoate. 3-Hydroxypropanoate + NADP+ <=> 3-Oxopropanoate + NADPH + H+ (R09289, EC 1.1.1.-). Catalysed by 3-hydroxy acid dehydrogenase / malonic semialdehyde reductase: PK28_09055.
- Uracil => UMP. UMP + Diphosphate <=> Uracil + 5-Phospho-alpha-D-ribose 1-diphosphate (R00966, EC 2.4.2.9). Catalysed by uracil phosphoribosyltransferase: PK28_04110.
- UMP => Uridine. UMP + H2O <=> Uridine + Orthophosphate (R00963, EC 3.1.3.5). Catalysed by 5'-nucleotidase: PK28_14155.
- Uridine => UMP. ATP + Uridine <=> ADP + UMP (R00964, EC 2.7.1.48). Catalysed by uridine kinase: PK28_14910.
- Uridine => UMP. UTP + Uridine <=> UDP + UMP (R00967). Catalysed by uridine kinase: PK28_14910.
- Uridine => UMP. GTP + Uridine <=> GDP + UMP (R00968, EC 2.7.1.48). Catalysed by uridine kinase: PK28_14910.
- Uridine => UMP. ITP + Uridine <=> IDP + UMP (R00970). Catalysed by uridine kinase: PK28_14910.
- Uridine <=> Uracil. Uridine + Orthophosphate <=> Uracil + alpha-D-Ribose 1-phosphate (R01876, EC 2.4.2.3). Catalysed by uridine phosphorylase: PK28_09145.
- Uridine => UMP. dGTP + Uridine <=> dGDP + UMP (R01880). Catalysed by uridine kinase: PK28_14910.
- Uridine => UMP. dTTP + Uridine <=> dTDP + UMP (R02097). Catalysed by uridine kinase: PK28_14910.
- Uridine => UMP. dCTP + Uridine <=> dCDP + UMP (R02327). Catalysed by uridine kinase: PK28_14910.
- Uridine => UMP. dUTP + Uridine <=> dUDP + UMP (R02332). Catalysed by uridine kinase: PK28_14910.
- dUMP => Deoxyuridine. dUMP + H2O <=> Deoxyuridine + Orthophosphate (R02102, EC 3.1.3.5). Catalysed by 5'-nucleotidase: PK28_14155.
- Deoxyuridine <=> Uracil. Deoxyuridine + Orthophosphate <=> Uracil + 2-Deoxy-D-ribose 1-phosphate (R02484, EC 2.4.2.3). Catalysed by uridine phosphorylase: PK28_09145.
- dTMP => Thymidine. dTMP + H2O <=> Thymidine + Orthophosphate (R01569, EC 3.1.3.5). Catalysed by 5'-nucleotidase: PK28_14155.
- dTTP => dTMP. dTTP + H2O <=> dTMP + Diphosphate (R11323, EC 3.6.1.-). Catalysed by nucleoside triphosphate pyrophosphatase: PK28_10330.
- UTP => UMP. UTP + H2O <=> UMP + Diphosphate (R00662, EC 3.6.1.-). Catalysed by nucleoside triphosphate pyrophosphatase: PK28_10330.
- CTP => CMP. CTP + H2O <=> CMP + Diphosphate (R00515, EC 3.6.1.-). Catalysed by nucleoside triphosphate pyrophosphatase: PK28_10330.
- Cytosine => Uracil. Cytosine + H2O <=> Uracil + Ammonia (R00974, EC 3.5.4.1). Catalysed by cytosine/creatinine deaminase: PK28_11055.
- Cytidine => CMP. ATP + Cytidine <=> ADP + CMP (R00513, EC 2.7.1.48). Catalysed by uridine kinase: PK28_14910.
- CMP => Cytidine. CMP + H2O <=> Cytidine + Orthophosphate (R00511, EC 3.1.3.5). Catalysed by 5'-nucleotidase: PK28_14155.
- Cytidine => CMP. UTP + Cytidine <=> UDP + CMP (R00516). Catalysed by uridine kinase: PK28_14910.
- dCMP => Deoxycytidine. dCMP + H2O <=> Deoxycytidine + Orthophosphate (R01664, EC 3.1.3.5). Catalysed by 5'-nucleotidase: PK28_14155.
- Deoxycytidine => dCMP. ATP + Deoxycytidine <=> ADP + dCMP (R01666, EC 2.7.1.74). Catalysed by deoxyadenosine/deoxycytidine kinase: PK28_06295.
- 2'-Deoxy-5-hydroxymethylcytidine-5'-diphosphate => 2'-Deoxy-5-hydroxymethylcytidine-5'-triphosphate. 2'-Deoxy-5-hydroxymethylcytidine-5'-diphosphate + ATP <=> 2'-Deoxy-5-hydroxymethylcytidine-5'-triphosphate + ADP (R00139, EC 2.7.4.6). Catalysed by nucleoside-diphosphate kinase: PK28_04420.
- Deoxycytidine => Deoxyuridine. Deoxycytidine + H2O <=> Deoxyuridine + Ammonia (R02485, EC 3.5.4.5). Catalysed by cytidine deaminase: PK28_09065.
- dCTP => dUTP. dCTP + H2O <=> dUTP + Ammonia (R02325, EC 3.5.4.13). Catalysed by dCTP deaminase: PK28_08335.
- Cytidine => CMP. GTP + Cytidine <=> GDP + CMP (R00517, EC 2.7.1.48). Catalysed by uridine kinase: PK28_14910.
- Cytidine => CMP. dATP + Cytidine <=> dADP + CMP (R01548). Catalysed by uridine kinase: PK28_14910.
- Cytidine => Uridine. Cytidine + H2O <=> Uridine + Ammonia (R01878, EC 3.5.4.5). Catalysed by cytidine deaminase: PK28_09065.
- Cytidine => CMP. dGTP + Cytidine <=> dGDP + CMP (R02091). Catalysed by uridine kinase: PK28_14910.
- Cytidine => CMP. dCTP + Cytidine <=> dCDP + CMP (R02371). Catalysed by uridine kinase: PK28_14910.
- Cytidine => CMP. dUTP + Cytidine <=> dUDP + CMP (R02372). Catalysed by uridine kinase: PK28_14910.
- 5-Methylcytosine => Thymine. 5-Methylcytosine + H2O <=> Thymine + Ammonia (R01411, EC 3.5.4.1). Catalysed by cytosine/creatinine deaminase: PK28_11055.

[Modules complete in this genome]
- Pyrimidine ribonucleotide biosynthesis, UMP => UDP/UTP,CDP/CTP (M00052)
- Deoxyribonucleotide biosynthesis, ADP/GDP/CDP/UDP => dATP/dGTP/dCTP/dUTP (M00053)
